Glycine, serine, alanine, and threonine metabolism in Escherichia coli 9 0111
Subsystem of AGORA2 Escherichia coli 9 0111, a genome-scale metabolic model of Escherichia coli 9 0111, version 2.01. It holds 23 reactions and 40 genes.

1. Aminoacetone:Oxygen Oxidoreductase (Deaminating) (Flavin-Containing), EC 1.4.3.21, 1.4.3.4, 1.4.3.6
   ammonioacetone + Water + O2 => Hydrogen peroxide + methylglyoxal + Ammonium  (cytosol)
   Genes: EC90111_RS17105
   Rhea 28189; KEGG R02529; MetaNetX MNXR95149

2. aspartate kinase, irreversible
   L-aspartate + ATP => 4-Phospho-L-aspartate + ADP  (cytosol)
   Genes: 869686.4.1561.peg or 869686.4.3396.peg or 869686.4.4625.peg

3. aspartate-semialdehyde dehydrogenase, EC 1.2.1.11
   L-Aspartate 4-semialdehyde + Nicotinamide adenine dinucleotide phosphate + hydrogenphosphate <=> 4-Phospho-L-aspartate + proton + Nicotinamide adenine dinucleotide phosphate - reduced  (cytosol)
   Genes: 869686.4.1121_2.peg or 869686.4.2313_2.peg
   MetaNetX MNXR832

4. choline dehydrogenase, EC 1.1.1.-, 1.1.1.1
   Choline + Nicotinamide adenine dinucleotide => betaine aldehyde + proton + Nicotinamide adenine dinucleotide - reduced  (cytosol)
   Genes: EC90111_RS02045 or (EC90111_RS08400 or EC90111_RS12815 or WP_001349988.1 or WP_032351444.1 or EC90111_RS09900 or WP_000737343.1 or EC90111_RS12245 or EC90111_RS02140 or EC90111_RS10365)
   Rhea 33054; KEGG R08557; MetaNetX MNXR96697

5. betaine-aldehyde dehydrogenase, EC 1.2.1.8
   betaine aldehyde + Water + Nicotinamide adenine dinucleotide => glycine betaine + 2 proton + Nicotinamide adenine dinucleotide - reduced  (cytosol)
   Genes: EC90111_RS02050
   Rhea 15308; KEGG R02565; MetaNetX MNXR96237

6. betaine-aldehyde dehydrogenase, EC 1.2.1.8
   betaine aldehyde + Water + Nicotinamide adenine dinucleotide phosphate => glycine betaine + 2 proton + Nicotinamide adenine dinucleotide phosphate - reduced  (cytosol)
   Genes: EC90111_RS02050
   Rhea 30070; KEGG R02566; MetaNetX MNXR96238

7. homoserine dehydrogenase (NADH), EC 1.1.1.3
   L-homoserine + Nicotinamide adenine dinucleotide <=> L-Aspartate 4-semialdehyde + proton + Nicotinamide adenine dinucleotide - reduced  (cytosol)
   Genes: 869686.4.3396_1.peg or 869686.4.4625_1.peg
   MetaNetX MNXR3044

8. homoserine dehydrogenase (NADPH), EC 1.1.1.3
   L-homoserine + Nicotinamide adenine dinucleotide phosphate <=> L-Aspartate 4-semialdehyde + proton + Nicotinamide adenine dinucleotide phosphate - reduced  (cytosol)
   Genes: 869686.4.3396.peg or 869686.4.4625.peg
   MetaNetX MNXR3045

9. homoserine kinase, EC 2.7.1.39
   ATP + L-homoserine => ADP + proton + O-phosphonato-L-homoserine(2-)  (cytosol)
   Genes: 869686.4.4626_6.peg
   Rhea 13988; KEGG R01771; MetaNetX MNXR100737

10. Threonine Synthase, EC 4.2.3.1
   Water + O-phosphonato-L-homoserine(2-) => hydrogenphosphate + L-threonine  (cytosol)
   Genes: 869686.4.4627.peg
   KEGG R01466; MetaNetX MNXR104846

11. Threonine aldolase
   L-threonine => Acetaldehyde + Glycine  (cytosol)
   Genes: 869686.4.2885.peg

12. glycine-cleavage complex, EC 1.4.4.2
   Glycine + proton + Lipoylprotein => S-Aminomethyldihydrolipoylprotein + Carbon dioxide  (cytosol)
   Genes: EC90111_RS23900
   MetaNetX MNXR55549

13. glycine cleavage complex, EC 2.1.2.10
   S-Aminomethyldihydrolipoylprotein + 5,6,7,8-Tetrahydrofolate => Dihydrolipolprotein + 5,10-Methylenetetrahydrofolate + Ammonium  (cytosol)
   Genes: (EC90111_RS23910 and EC90111_RS23905) or (EC90111_RS22070 or WP_001028611.1)
   MetaNetX MNXR82977

14. glycine-cleavage complex, EC 1.8.1.4
   Dihydrolipolprotein + Nicotinamide adenine dinucleotide => proton + Lipoylprotein + Nicotinamide adenine dinucleotide - reduced  (cytosol)
   Genes: EC90111_RS01215 or (EC90111_RS23900 and EC90111_RS23905) or unknown genes and EC90111_RS23905)
   MetaNetX MNXR2572

15. Glycine Hydroxymethyltransferase, Reversible, EC 2.1.2.1
   L-serine + 5,6,7,8-Tetrahydrofolate <=> Glycine + Water + 5,10-Methylenetetrahydrofolate  (cytosol)
   Genes: 869686.4.897.peg
   Rhea 15484; KEGG R00945; MetaNetX MNXR100142

16. glycine C-acetyltransferase, EC 2.3.1.29
   Acetyl-CoA + Glycine <=> L-2-amino-3-oxobutanoic acid + Coenzyme A  (cytosol)
   Genes: 869686.4.3607_4.peg or 869686.4.4273_5.peg
   MetaNetX MNXR69171

17. L-threonine dehydrogenase, EC 1.1.1.103
   Nicotinamide adenine dinucleotide + L-threonine => L-2-amino-3-oxobutanoic acid + proton + Nicotinamide adenine dinucleotide - reduced  (cytosol)
   Genes: 869686.4.3606.peg
   MetaNetX MNXR69968

18. L-Threonine Deaminase, EC 4.3.1.19
   L-threonine => 2-Oxobutanoate + Ammonium  (cytosol)
   Genes: 869686.4.2934_3.peg or 869686.4.4410_2.peg
   KEGG R00996; MetaNetX MNXR104714

19. O-carbamoyl-L-serine ammonia-lyase (decarboxylating; pyruvate-forming)
   Water + proton + O-Carbamoyl-L-serine <=> Carbon dioxide + 2 Ammonium + Pyruvate  (cytosol)
   Genes: WP_000626404.1

20. 3-Phospho-D-glycerateNAD+ 2-oxidoreductase, EC 1.1.1.95
   3-Phospho-D-glycerate + Nicotinamide adenine dinucleotide <=> 3-phosphonatooxypyruvate(3-) + proton + Nicotinamide adenine dinucleotide - reduced  (cytosol)
   Genes: 869686.4.680.peg
   MetaNetX MNXR4184

21. Phosphoserine Transaminase, EC 2.6.1.52
   3-phosphonatooxypyruvate(3-) + L-glutamate => 2-Oxoglutarate + O-Phospho-L-serine  (cytosol)
   Genes: 869686.4.2799_2.peg
   Rhea 14332; KEGG R04173; MetaNetX MNXR103225

22. Phosphoserine Phosphatase (L-Serine), EC 3.1.3.3
   Water + O-Phospho-L-serine => hydrogenphosphate + L-serine  (cytosol)
   Genes: 869686.4.4608_4.peg
   Rhea 21211; KEGG R00582; MetaNetX MNXR103260

23. d_Serine deaminase, EC 4.3.1.18
   D-serine => Ammonium + Pyruvate  (cytosol)
   Genes: EC90111_RS21435 or WP_000426455.1
   MetaNetX MNXR84189